# Fatty acid metabolism - Bradyrhizobium yuanmingense CB1024
KEGG pathway byu01212
Organism: Bradyrhizobium yuanmingense CB1024 (Prokaryotes > Bacteria > Alphaproteobacteria > Hyphomicrobiales)
Projected from a reference pathway through KEGG orthologs, so not all of it need apply to this organism.
Only part of this genome's gene assignments is listed here.
Class: Pathway map

Fatty acid biosynthesis, elongation (module M00083, complete in this genome):
Step 1: Acetyl-[acyl-carrier protein] + Malonyl-[acyl-carrier protein] => Acetoacetyl-[acp]. Acetyl-[acyl-carrier protein] + Malonyl-[acyl-carrier protein] <=> Acetoacetyl-[acp] + CO2 + Acyl-carrier protein (R04355, EC 2.3.1.41). Catalysed by 3-oxoacyl-[acyl-carrier-protein] synthase I: fabB (N2605_35380).
Step 2: Acetoacetyl-[acp] => (3R)-3-Hydroxybutanoyl-[acyl-carrier protein]. (3R)-3-Hydroxybutanoyl-[acyl-carrier protein] + NADP+ <=> Acetoacetyl-[acp] + NADPH + H+ (R04533, EC 1.1.1.100). Catalysed by 3-oxoacyl-[acyl-carrier protein] reductase: N2605_31320.
Step 3: (3R)-3-Hydroxybutanoyl-[acyl-carrier protein] => But-2-enoyl-[acyl-carrier protein]. (3R)-3-Hydroxybutanoyl-[acyl-carrier protein] <=> But-2-enoyl-[acyl-carrier protein] + H2O (R04428, EC 4.2.1.59). Catalysed by 3-hydroxyacyl-[acyl-carrier protein] dehydratase / trans-2-decenoyl-[acyl-carrier protein] isomerase: fabA (N2605_35375).
Step 4: But-2-enoyl-[acyl-carrier protein] => Butyryl-[acp]. Butyryl-[acp] + NAD+ <=> But-2-enoyl-[acyl-carrier protein] + NADH + H+ (R04429, EC 1.3.1.9). Catalysed by enoyl-[acyl-carrier protein] reductase I: fabI (N2605_08875), fabI (N2605_16760), fabI (N2605_35385). Alternatively: Butyryl-[acp] + NADP+ <=> But-2-enoyl-[acyl-carrier protein] + NADPH + H+ (R04430, EC 1.3.1.10). Catalysed by enoyl-[acyl-carrier protein] reductase I: fabI.
Step 5: Butyryl-[acp] + Malonyl-[acyl-carrier protein] => 3-Oxohexanoyl-[acp]. Butyryl-[acp] + Malonyl-[acyl-carrier protein] <=> 3-Oxohexanoyl-[acp] + CO2 + Acyl-carrier protein (R04952, EC 2.3.1.41). Catalysed by 3-oxoacyl-[acyl-carrier-protein] synthase I: fabB.
Step 6: 3-Oxohexanoyl-[acp] => (3R)-3-Hydroxyhexanoyl-[acyl-carrier protein]. (3R)-3-Hydroxyhexanoyl-[acyl-carrier protein] + NADP+ <=> 3-Oxohexanoyl-[acp] + NADPH + H+ (R04953, EC 1.1.1.100). Catalysed by 3-oxoacyl-[acyl-carrier protein] reductase: N2605_31320.
Step 7: (3R)-3-Hydroxyhexanoyl-[acyl-carrier protein] => trans-Hex-2-enoyl-[acp]. (3R)-3-Hydroxyhexanoyl-[acyl-carrier protein] <=> trans-Hex-2-enoyl-[acp] + H2O (R04954, EC 4.2.1.59). Catalysed by 3-hydroxyacyl-[acyl-carrier protein] dehydratase / trans-2-decenoyl-[acyl-carrier protein] isomerase: fabA.
Step 8: trans-Hex-2-enoyl-[acp] => Hexanoyl-[acp]. Hexanoyl-[acp] + NAD+ <=> trans-Hex-2-enoyl-[acp] + NADH + H+ (R04955, EC 1.3.1.9). Catalysed by enoyl-[acyl-carrier protein] reductase I: fabI. Alternatively: Hexanoyl-[acp] + NADP+ <=> trans-Hex-2-enoyl-[acp] + NADPH + H+ (R04956, EC 1.3.1.10). Catalysed by enoyl-[acyl-carrier protein] reductase I: fabI.
Step 9: Hexanoyl-[acp] + Malonyl-[acyl-carrier protein] => 3-Oxooctanoyl-[acp]. Hexanoyl-[acp] + Malonyl-[acyl-carrier protein] <=> 3-Oxooctanoyl-[acp] + CO2 + Acyl-carrier protein (R04957, EC 2.3.1.41). Catalysed by 3-oxoacyl-[acyl-carrier-protein] synthase I: fabB.
Step 10: 3-Oxooctanoyl-[acp] => (3R)-3-Hydroxyoctanoyl-[acyl-carrier protein]. (3R)-3-Hydroxyoctanoyl-[acyl-carrier protein] + NADP+ <=> 3-Oxooctanoyl-[acp] + NADPH + H+ (R04536, EC 1.1.1.100). Catalysed by 3-oxoacyl-[acyl-carrier protein] reductase: N2605_31320.
Step 11: (3R)-3-Hydroxyoctanoyl-[acyl-carrier protein] => trans-Oct-2-enoyl-[acp]. (3R)-3-Hydroxyoctanoyl-[acyl-carrier protein] <=> trans-Oct-2-enoyl-[acp] + H2O (R04537, EC 4.2.1.59). Catalysed by 3-hydroxyacyl-[acyl-carrier protein] dehydratase / trans-2-decenoyl-[acyl-carrier protein] isomerase: fabA.
Step 12: trans-Oct-2-enoyl-[acp] => Octanoyl-[acp]. Octanoyl-[acp] + NAD+ <=> trans-Oct-2-enoyl-[acp] + NADH + H+ (R04958, EC 1.3.1.9). Catalysed by enoyl-[acyl-carrier protein] reductase I: fabI. Alternatively: Octanoyl-[acp] + NADP+ <=> trans-Oct-2-enoyl-[acp] + NADPH + H+ (R04959, EC 1.3.1.10). Catalysed by enoyl-[acyl-carrier protein] reductase I: fabI.
Step 13: Octanoyl-[acp] + Malonyl-[acyl-carrier protein] => 3-Oxodecanoyl-[acp]. Octanoyl-[acp] + Malonyl-[acyl-carrier protein] <=> 3-Oxodecanoyl-[acp] + CO2 + Acyl-carrier protein (R04960, EC 2.3.1.41). Catalysed by 3-oxoacyl-[acyl-carrier-protein] synthase I: fabB.
Step 14: 3-Oxodecanoyl-[acp] => (3R)-3-Hydroxydecanoyl-[acyl-carrier protein]. (3R)-3-Hydroxydecanoyl-[acyl-carrier protein] + NADP+ <=> 3-Oxodecanoyl-[acp] + NADPH (R04534, EC 1.1.1.100). Catalysed by 3-oxoacyl-[acyl-carrier protein] reductase: N2605_31320.
Step 15: (3R)-3-Hydroxydecanoyl-[acyl-carrier protein] => trans-Dec-2-enoyl-[acp]. (3R)-3-Hydroxydecanoyl-[acyl-carrier protein] <=> trans-Dec-2-enoyl-[acp] + H2O (R04535, EC 4.2.1.59). Catalysed by 3-hydroxyacyl-[acyl-carrier protein] dehydratase / trans-2-decenoyl-[acyl-carrier protein] isomerase: fabA.
Step 16: trans-Dec-2-enoyl-[acp] => Decanoyl-[acp]. Decanoyl-[acp] + NAD+ <=> trans-Dec-2-enoyl-[acp] + NADH + H+ (R04961, EC 1.3.1.9). Catalysed by enoyl-[acyl-carrier protein] reductase I: fabI. Alternatively: Decanoyl-[acp] + NADP+ <=> trans-Dec-2-enoyl-[acp] + NADPH + H+ (R04962, EC 1.3.1.10). Catalysed by enoyl-[acyl-carrier protein] reductase I: fabI.
Step 17: Decanoyl-[acp] + Malonyl-[acyl-carrier protein] => 3-Oxododecanoyl-[acp]. Decanoyl-[acp] + Malonyl-[acyl-carrier protein] <=> 3-Oxododecanoyl-[acp] + CO2 + Acyl-carrier protein (R04963, EC 2.3.1.41). Catalysed by 3-oxoacyl-[acyl-carrier-protein] synthase I: fabB.
Step 18: 3-Oxododecanoyl-[acp] => (3R)-3-Hydroxydodecanoyl-[acyl-carrier protein]. (3R)-3-Hydroxydodecanoyl-[acyl-carrier protein] + NADP+ <=> 3-Oxododecanoyl-[acp] + NADPH + H+ (R04964, EC 1.1.1.100). Catalysed by 3-oxoacyl-[acyl-carrier protein] reductase: N2605_31320.
Step 19: (3R)-3-Hydroxydodecanoyl-[acyl-carrier protein] => trans-Dodec-2-enoyl-[acp]. (3R)-3-Hydroxydodecanoyl-[acyl-carrier protein] <=> trans-Dodec-2-enoyl-[acp] + H2O (R04965, EC 4.2.1.59). Catalysed by 3-hydroxyacyl-[acyl-carrier protein] dehydratase / trans-2-decenoyl-[acyl-carrier protein] isomerase: fabA.
Step 20: trans-Dodec-2-enoyl-[acp] => Dodecanoyl-[acyl-carrier protein]. Dodecanoyl-[acyl-carrier protein] + NAD+ <=> trans-Dodec-2-enoyl-[acp] + NADH + H+ (R04724, EC 1.3.1.9). Catalysed by enoyl-[acyl-carrier protein] reductase I: fabI. Alternatively: Dodecanoyl-[acyl-carrier protein] + NADP+ <=> trans-Dodec-2-enoyl-[acp] + NADPH + H+ (R04725, EC 1.3.1.10). Catalysed by enoyl-[acyl-carrier protein] reductase I: fabI.
Step 21: Dodecanoyl-[acyl-carrier protein] + Malonyl-[acyl-carrier protein] => 3-Oxotetradecanoyl-[acp]. Dodecanoyl-[acyl-carrier protein] + Malonyl-[acyl-carrier protein] <=> 3-Oxotetradecanoyl-[acp] + CO2 + Acyl-carrier protein (R04726, EC 2.3.1.41). Catalysed by 3-oxoacyl-[acyl-carrier-protein] synthase I: fabB.
Step 22: 3-Oxotetradecanoyl-[acp] => (3R)-3-Hydroxytetradecanoyl-[acyl-carrier protein]. (3R)-3-Hydroxytetradecanoyl-[acyl-carrier protein] + NADP+ <=> 3-Oxotetradecanoyl-[acp] + NADPH + H+ (R04566, EC 1.1.1.100). Catalysed by 3-oxoacyl-[acyl-carrier protein] reductase: N2605_31320.
Step 23: (3R)-3-Hydroxytetradecanoyl-[acyl-carrier protein] => trans-Tetradec-2-enoyl-[acp]. (3R)-3-Hydroxytetradecanoyl-[acyl-carrier protein] <=> trans-Tetradec-2-enoyl-[acp] + H2O (R04568, EC 4.2.1.59). Catalysed by 3-hydroxyacyl-[acyl-carrier protein] dehydratase / trans-2-decenoyl-[acyl-carrier protein] isomerase: fabA.
Step 24: trans-Tetradec-2-enoyl-[acp] => Tetradecanoyl-[acp]. Tetradecanoyl-[acp] + NAD+ <=> trans-Tetradec-2-enoyl-[acp] + NADH + H+ (R04966, EC 1.3.1.9). Catalysed by enoyl-[acyl-carrier protein] reductase I: fabI. Alternatively: Tetradecanoyl-[acp] + NADP+ <=> trans-Tetradec-2-enoyl-[acp] + NADPH + H+ (R04967, EC 1.3.1.10). Catalysed by enoyl-[acyl-carrier protein] reductase I: fabI.
Step 25: Tetradecanoyl-[acp] + Malonyl-[acyl-carrier protein] => 3-Oxohexadecanoyl-[acp]. Tetradecanoyl-[acp] + Malonyl-[acyl-carrier protein] <=> 3-Oxohexadecanoyl-[acp] + CO2 + Acyl-carrier protein (R04968, EC 2.3.1.41). Catalysed by 3-oxoacyl-[acyl-carrier-protein] synthase I: fabB.
Step 26: 3-Oxohexadecanoyl-[acp] => (3R)-3-Hydroxypalmitoyl-[acyl-carrier protein]. (3R)-3-Hydroxypalmitoyl-[acyl-carrier protein] + NADP+ <=> 3-Oxohexadecanoyl-[acp] + NADPH + H+ (R04543, EC 1.1.1.100). Catalysed by 3-oxoacyl-[acyl-carrier protein] reductase: N2605_31320.
Step 27: (3R)-3-Hydroxypalmitoyl-[acyl-carrier protein] => trans-Hexadec-2-enoyl-[acp]. (3R)-3-Hydroxypalmitoyl-[acyl-carrier protein] <=> trans-Hexadec-2-enoyl-[acp] + H2O (R04544, EC 4.2.1.59). Catalysed by 3-hydroxyacyl-[acyl-carrier protein] dehydratase / trans-2-decenoyl-[acyl-carrier protein] isomerase: fabA.
Step 28: trans-Hexadec-2-enoyl-[acp] => Hexadecanoyl-[acp]. Hexadecanoyl-[acp] + NAD+ <=> trans-Hexadec-2-enoyl-[acp] + NADH + H+ (R04969, EC 1.3.1.9). Catalysed by enoyl-[acyl-carrier protein] reductase I: fabI. Alternatively: Hexadecanoyl-[acp] + NADP+ <=> trans-Hexadec-2-enoyl-[acp] + NADPH + H+ (R04970, EC 1.3.1.10). Catalysed by enoyl-[acyl-carrier protein] reductase I: fabI.

Further reactions:
Acetyl-CoA => Malonyl-CoA. ATP + Acetyl-CoA + HCO3- <=> ADP + Orthophosphate + Malonyl-CoA (R00742, EC 6.4.1.2). Catalysed by acetyl-CoA carboxylase, biotin carboxylase subunit: accC (N2605_15575); acetyl-CoA carboxylase carboxyl transferase subunit beta: accD (N2605_35255).
Hexadecanoyl-[acp] => 3-Oxostearoyl-[acp]. Hexadecanoyl-[acp] + Malonyl-[acyl-carrier protein] <=> 3-Oxostearoyl-[acp] + Acyl-carrier protein + CO2 (R07762, EC 2.3.1.41). Catalysed by 3-oxoacyl-[acyl-carrier-protein] synthase I: fabB.
3-Oxostearoyl-[acp] => (3R)-3-Hydroxyoctadecanoyl-[acyl-carrier protein]. 3-Oxostearoyl-[acp] + NADPH + H+ <=> (3R)-3-Hydroxyoctadecanoyl-[acyl-carrier protein] + NADP+ (R07763, EC 1.1.1.100). Catalysed by 3-oxoacyl-[acyl-carrier protein] reductase: N2605_31320.
(2E)-Octadecenoyl-[acp] => Octadecanoyl-[acyl-carrier protein]. (2E)-Octadecenoyl-[acp] + NADH + H+ <=> Octadecanoyl-[acyl-carrier protein] + NAD+ (R07765, EC 1.3.1.9). Catalysed by enoyl-[acyl-carrier protein] reductase I: fabI.

Modules complete in this genome:
Fatty acid biosynthesis, elongation (M00083)
